reduced_model_S41 (LewisLabUCSD/iCHO3K): UNASSIGNED
Organism: an organism or community that the file does not name
114 reactions and 555 genes.

1. thiosulfate cyanide transsulfurase
   H+ + thiosulfate + hydrogen cyanide <=> sulfurous acid + thiocyanate  (mitochondrion)
   Genes: Tst

2. Cyanide sulfurtransferase, mitochondrial, EC 2.8.1.1
   thiosulfate + hydrogen cyanide <=> H+ + sulfite + thiocyanate  (mitochondrion)
   Genes: Tst

3. oxalosuccinate carboxy-lyase, EC 1.1.1.42
   H+ + oxalatosuccinate(3-) <=> 2-oxoglutarate + co2  (cytosol)
   Genes: Idh1 or LOC100761102

4. Pyruvate dehydrogenase (lipoamide), EC 1.2.4.1
   pyruvate + H+ + lipoamide c8h15nos2 => co2 + s-acetyldihydrolipoamide  (mitochondrion)
   Genes: Pdhx and (Pdha1 or LOC100772790) and Pdhb

5. Pyruvate dehydrogenase (dihydrolipoamide acetyltransferase), EC 2.3.1.12, 2.3.1.168
   CoA + s-acetyldihydrolipoamide => acetyl-coa + dihydrolipoamide c8h17nos2  (mitochondrion)
   Genes: Dlat

6. Oxoglutarate dehydrogenase (dihydrolipoamide S-succinyltransferase), EC 2.3.1.61
   succinyl-coa + dihydrolipoamide c8h17nos2 <=> CoA + s-succinyldihydrolipoamide  (mitochondrion)
   Genes: Dlst

7. 2-oxoglutarate dehydrogenase E1 component, EC 1.2.4.2
   lipoamide c8h15nos2 + 3-carboxy-1-hydroxypropyl-thpp <=> thiamine diphosphate + s-succinyldihydrolipoamide  (mitochondrion)
   Genes: Ogdh or Ogdhl or Dhtkd1

8. 2-oxoglutarate dehydrogenase E1 component, EC 1.2.4.2
   H+ + 2-oxoglutarate + thiamine diphosphate => co2 + 3-carboxy-1-hydroxypropyl-thpp  (mitochondrion)
   Genes: Ogdh or Ogdhl or Dhtkd1

9. isocitrate dehydrogenase (NAD)
   NAD+ + isocitrate <=> H+ + NADH + oxalatosuccinate(3-)  (mitochondrion)
   Genes: Idh3a and Idh3b and Idh3g

10. oxalosuccinate carboxy-lyase (mitochondrial), EC 1.1.1.42
   H+ + oxalatosuccinate(3-) <=> 2-oxoglutarate + co2  (mitochondrion)
   Genes: Idh2 or LOC100764431

11. 2-oxoglutarate:[dihydrolipoyllysine-residue succinyltransferase]-lipoyllysine 2-oxidoreductase (decarboxylating, acceptor-succinylating) EC:1.2.4.2
   H+ + 2-oxoglutarate + lipoamide c8h15nos2 => co2 + s-succinyldihydrolipoamide  (mitochondrion)
   Genes: Ogdh

12. Isocitrate:NADP+ oxidoreductase (decarboxylating) Citrate cycle (TCA cycle) EC:1.1.1.42
   NADP+ + isocitrate <=> H+ + NADPH + oxalatosuccinate(3-)  (mitochondrion)
   Genes: Idh1 or Idh2

13. Citrate oxaloacetate-lyase ((pro-3S)-CH2COO- -->acetate) Citrate cycle (TCA cycle) EC:4.1.3.6
   citrate => oxaloacetate + acetate  (mitochondrion)
   Genes: Clybl

14. Glyceraldehyde oxidoreductase (NADP), mitochondrial, EC 1.1.1.2, 1.1.1.21, 1.1.1.372
   NADP+ + glycerol => H+ + NADPH + d-glyceraldehyde  (mitochondrion)
   Genes: Akr1a1 or Akr1b1

15. Alcohol dehydrogenase (glycerol), mitochondria, EC 1.2.1.3
   h2o + NAD+ + d-glyceraldehyde => 2 H+ + NADH + d-glycerate  (mitochondrion)
   Genes: LOC100757658 or Aldh2 or Aldh1b1 or Aldh9a1 or Aldh7a1

16. ATP:(R)-glycerate 3-phosphotransferase Glycine, serine and threonine metabolism EC:2.7.1.31
   atp c10h12n5o13p3 + d-glycerate => H+ + adp c10h12n5o10p2 + 3-phospho-d-glycerate  (mitochondrion)
   Genes: Glyctk

17. Aconitate decarboxylase
   co2 + itaconate c5h4o4 <=> H+ + cis-aconitate  (mitochondrion)
   Genes: Acod1

18. 2-Amino-4-hydroxy-6-(erythro-1,2,3-trihydroxypropyl) dihydropteridine triphosphate 7,8-8,9-dihydrolase
   4 H+ + h2o + 2-amino-4-hydroxy-6-(erythro-1,2,3-trihydroxypropyl)dihydropteridine triphosphate <=> 2,5-diamino-6-(5-triphosphoryl-3,4-trihydroxy-2-oxopentyl)- amino-4-oxopyrimidine  (cytosol)

19. GTP 7,8-8,9-dihydrolase
   4 H+ + 2,5-diaminopyrimidine nucleoside triphosphate <=> 2,5-diamino-6-(5-triphosphoryl-3,4-trihydroxy-2-oxopentyl)- amino-4-oxopyrimidine  (cytosol)
   Genes: Ca5a or Ca5b or LOC100752607 or Ca6 or Ca9 or Ca4 or Ca14 or LOC100761433 or Ca8 or Ca7 or Ca13 or Ca1 or Ca12 or Ca3 or Ca2

20. alcohol dehydrogenase (methanol), EC 1.1.1.244
   NAD+ + methanol <=> H+ + NADH + formaldehyde  (cytosol)
   Genes: LOC100767633 or LOC100756617 or LOC100760081 or LOC100767061 or Adh7 or Adh5 or Adhfe1 or LOC100773005

21. S-(hydroxymethyl)glutathione synthase
   reduced glutathione + formaldehyde <=> s-(hydroxymethyl)glutathione(1-)  (cytosol)

22. S-(hydroxymethyl)glutathione dehydrogenase
   NAD+ + s-(hydroxymethyl)glutathione(1-) <=> H+ + NADH + s-formylglutathione  (cytosol)
   Genes: Adh5

23. ATPase, nucleus
   atp c10h12n5o13p3 + h2o => H+ + adp c10h12n5o10p2 + phosphate  (nucleus)
   Genes: LOC100756717

24. ATPase
   h2o + atp c10h12n5o13p3 => H+ + adp c10h12n5o10p2 + phosphate  (peroxisome)
   Genes: Atad1

25. catalase A, peroxisomal, EC 1.11.1.21, 1.11.1.6
   2 hydrogen peroxide => 2 h2o + o2  (peroxisome)
   Genes: Cat

26. Deoxyhypusine Synthase
   spermidine + l-lysinium(1+) <=> 2 H+ + 1 3 diaminopropane c3h12n2 + deoxyhypusine  (cytosol)
   Genes: Dhps

27. DNA (cytosine-5-)-methyltransferase, EC 2.1.1.37
   s-adenosyl-l-methionine + dna cytosine <=> s-adenosyl-l-homocysteine + dna 5-methylcytosine + H+  (nucleus)
   Genes: LOC100760192 or LOC100751727

28. flavin reductase (NADPH), EC 1.5.1.30, 1.5.1.45
   H+ + NADPH + FAD => NADP+ + FADH2  (cytosol)
   Genes: Blvrb or Blvra

29. NADH:ferricytochrome-b5 oxidoreductase
   NADH + 2 ferricytochrome b5 => H+ + NAD+ + 2 ferrocytochrome b5  (endoplasmic reticulum)
   Genes: LOC100773531 or LOC100752211 or LOC100765093

30. NADPH:ferricytochrome-b5 oxidoreductase
   NADPH + 2 ferricytochrome b5 => H+ + NADP+ + 2 ferrocytochrome b5  (endoplasmic reticulum)
   Genes: LOC100760537

31. Transferred to 1.3.1.30 And 1.3.1.22
   NADP+ + 5alpha-pregnane-3,20-dione <=> H+ + NADPH + prgstrn c  (cytosol)
   Genes: Srd5a1 or Srd5a2 or Srd5a3

32. Ferredoxin:NADP+ Oxidoreductase
   H+ + NADP+ + 2 reduced <=> NADPH + 2 oxidized  (mitochondrion)
   Genes: Fdxr

33. GTP:5-Hydroxy-L-Lysine O-Phosphotransferase
   gtp c10h12n5o14p3 + 5-Hydroxylysine <=> gdp c10h12n5o11p2 + 5-phosphonooxy-l-lysine  (cytosol)
   Genes: Hykk

34. Lidocaine amidohydrolase, EC 3.1.1.1
   h2o + lidocaine <=> H+ + n,n-diethylglycine + 2,6-dimethylaniline  (extracellular space)
   Genes: Ces3 or LOC100759544 or LOC100759838 or LOC100761399 or Ces1 or Ces5a or LOC100763140 or LOC100763617 or LOC100764100 or LOC100764594 or Ces4a or LOC100765081 or LOC100765464 or LOC100765571 or LOC100765753 or LOC100766045 or LOC100766249 or LOC100766339 or LOC100766630 or LOC100769145 or LOC100769250 or LOC100769432 or LOC100769715 or LOC100769732 or LOC100770009 or LOC100770025 or LOC100770294 or LOC100770313 or Amdhd1

35. Propanoate:CoA Synthase
   atp c10h12n5o13p3 + 2 H+ + propionate (n-c3:0) => diphosphate + propinol adenylate  (cytosol)
   Genes: Acss2 or Aacs

36. Propinol adenylate:CoA ligase (AMP-forming)
   CoA + propinol adenylate <=> amp c10h12n5o7p + 2 H+ + propanoyl-coa  (cytosol)
   Genes: Acss2 or Aacs

37. Propanoate:CoA Synthase, mitochondrial
   2 H+ + atp c10h12n5o13p3 + propionate (n-c3:0) => diphosphate + propinol adenylate  (mitochondrion)
   Genes: Acss2 or Aacs

38. Propinol adenylate:CoA ligase (AMP-forming)
   CoA + propinol adenylate <=> 2 H+ + propanoyl-coa + amp c10h12n5o7p  (mitochondrion)
   Genes: Acss2 or Aacs

39. Propanoyl Coenzyme A: (Acceptor) 2, 3-Oxidoreductase
   ubiquinone-10 + propanoyl-coa => ubiquinol-10 + acryloyl-coa(4-)  (mitochondrion)
   Genes: Acadm

40. inorganic triphosphatase, EC 3.6.1.25
   h2o + inorganic triphosphate => H+ + diphosphate + phosphate  (cytosol)

41. inorganic diphosphatase, endoplasmic reticulum, EC 3.6.1.1
   h2o + diphosphate => H+ + 2 phosphate  (endoplasmic reticulum)
   Genes: G6pc2 or G6pc3 or G6pc1

42. inorganic diphosphatase, nuclear, EC 3.6.1.1
   h2o + diphosphate => H+ + 2 phosphate  (nucleus)
   Genes: Lhpp

43. Peroxidase (multiple substrates), EC 1.11.1.21, 1.11.1.6, 1.11.1.7
   hydrogen peroxide + methanol => 2 h2o + formaldehyde  (cytosol)
   Genes: Prdx6 or Epx

44. R group phosphotase 1
   atp c10h12n5o13p3 + CoA + rtotal c => amp c10h12n5o7p + diphosphate + rtotalcoa c  (cytosol)

45. R group phosphotase 3
   atp c10h12n5o13p3 + CoA + r total 3 position => amp c10h12n5o7p + diphosphate + rtotal3coa c  (cytosol)

46. Acetate:CoA ligase (AMP-forming) Pyruvate metabolism EC:6.2.1.1
   atp c10h12n5o13p3 + H+ + acetate => diphosphate + acetyl adenylate  (cytosol)
   Genes: Acss2 or Acss1

47. Acetyl adenylate:CoA ligase (AMP-forming) Pyruvate metabolism EC:6.2.1.1
   CoA + acetyl adenylate => amp c10h12n5o7p + H+ + acetyl-coa  (cytosol)
   Genes: Acss2 or Acss1

48. Succinyl Coenzyme A:Glycine C-Succinyl-Transferase (Decarboxylating)
   glycine + succinyl-coa <=> CoA + 2-amino-3-oxoadipate  (mitochondrion)
   Genes: Alas1 or Alas2

49. Succinyl Coenzyme A:Glycine C-Succinyl-Transferase (Decarboxylating)
   H+ + 2-amino-3-oxoadipate <=> co2 + 5-amino-4-oxopentanoate  (mitochondrion)
   Genes: Alas1 or Alas2

50. citrate hydro-lyase Citrate cycle (TCA cycle) / Glyoxylate and dicarboxylate metabolism EC:4.2.1.4
   citrate <=> h2o + cis-aconitate(3-); (1z)-prop-1-ene-1,2,3-tricarboxylat  (mitochondrion)
   Genes: Aco2 or Aco1

51. isocitrate hydro-lyase Citrate cycle (TCA cycle) / Glyoxylate and dicarboxylate metabolism EC:4.2.1.3
   isocitrate <=> h2o + cis-aconitate(3-); (1z)-prop-1-ene-1,2,3-tricarboxylat  (mitochondrion)
   Genes: Aco2 or Aco1

52. Propanoate:CoA ligase (AMP-forming) Propanoate metabolism EC:6.2.1.1 EC:6.2.1.17
   atp c10h12n5o13p3 + 2 H+ + propionate (n-c3:0) => diphosphate + propinol adenylate  (cytosol)
   Genes: Acss3 or Acss2 or Acss1

53. Propanoate:CoA ligase (AMP-forming) Propanoate metabolism EC:6.2.1.1 EC:6.2.1.17
   2 H+ + atp c10h12n5o13p3 + propionate (n-c3:0) => diphosphate + propinol adenylate  (mitochondrion)
   Genes: Acss3 or Acss2 or Acss1

54. Lactose 6-phosphate galactohydrolase
   h2o + lactose-6p <=> phosphate + lactose c12h22o11  (extracellular space)
   Genes: Glb1

55. Alcohol dehydrogenase (glycerol)
   h2o + NAD+ + d-glyceraldehyde => 2 H+ + NADH + d-glycerate  (cytosol)
   Genes: LOC100757658 or Aldh2 or Aldh1b1 or Aldh9a1 or Aldh7a1

56. Phosphofructokinase (s7p)
   atp c10h12n5o13p3 + sedoheptulose 7-phosphate => H+ + adp c10h12n5o10p2 + sedoheptulose 1,7-bisphosphate(4-)  (cytosol)
   Genes: Pfkp or Pfkl or Pfkm

57. Sedoheptulose 1,7-bisphosphate:D-glyceraldehyde-3-phosphate-lyase
   sedoheptulose 1,7-bisphosphate(4-) <=> dihydroxyacetone phosphate + d-erythrose 4-phosphate  (cytosol)
   Genes: Aldoa or Aldob or Aldoc

58. Phosphofructokinase (s7p:UTP)
   Uridine 5'-triphosphate + sedoheptulose 7-phosphate => H+ + udp c9h11n2o12p2 + sedoheptulose 1,7-bisphosphate(4-)  (cytosol)
   Genes: Pfkp or Pfkl or Pfkm

59. Isocitrate:NADP+ oxidoreductase (decarboxylating) Citrate cycle (TCA cycle) EC:1.1.1.42
   isocitrate + NADP+ <=> H+ + NADPH + oxalatosuccinate(3-)  (peroxisome)
   Genes: Idh1 or Idh2

60. oxalosuccinate carboxy-lyase (peroxisomal), EC 1.1.1.42
   H+ + oxalatosuccinate(3-) <=> 2-oxoglutarate + co2  (peroxisome)
   Genes: Idh1 or LOC100761102

61. Aldehyde:NADP+ oxidoreductase Phenylalanine metabolism EC:1.2.1.5, EC 1.2.1.19
   h2o + NADP+ + phenylacetaldehyde <=> 2 H+ + NADPH + phenylacetic acid  (mitochondrion)
   Genes: Aldh1b1 or Aldh2 or Aldh4a1 or Aldh5a1 or Aldh6a1 or LOC100755596 or LOC100757371 or Aldh1a3

62. Aldehyde dehydrogenase (phenylacetaldehyde, NAD), EC 1.2.1.39, 1.2.1.5
   h2o + NAD+ + phenylacetaldehyde <=> 2 H+ + NADH + phenylacetic acid  (mitochondrion)
   Genes: Aldh1a3 or LOC100755596 or LOC100761706 or LOC100768654 or LOC100757658 or LOC100757371 or LOC100768367 or Aldh7a1 or Aldh9a1 or Aldh3b2 or Aldh1a2 or LOC100756470 or Aldh8a1

63. Galactosylglycerol galactohydrolase, EC 3.2.1.22
   h2o + galactosylglycerol <=> d-galactose + glycerol  (extracellular space)
   Genes: Gla

64. D-Galactosyl-N-acetyl-D-galactosaminyl-(N-acetylneuraminyl)-D- galactosyl-D-glucosylceramide galactohydrolase EC:3.2.1.23
   h2o + gm1-pool <=> d-galactose + gm2-pool  (extracellular space)
   Genes: Glb1

65. 3-Ketolactose galactohydrolase, EC 3.2.1.23
   h2o + 3-ketolactose <=> d-glucose + 3-keto-beta-d-galactose  (extracellular space)
   Genes: Glb1

66. 3,4-Dihydroxymandelaldehyde:NAD+ oxidoreductase Tyrosine metabolism EC:1.2.1.5
   h2o + NAD+ + 3,4-dihydroxymandelaldehyde <=> 2 H+ + NADH + 3,4-dihydroxymandelate  (mitochondrion)
   Genes: Aldh2 or LOC100757371 or Aldh1b1 or LOC100755596 or Aldh1a3

67. 3,4-Dihydroxymandelaldehyde:NADP+ oxidoreductase Tyrosine metabolism EC:1.2.1.5
   h2o + NADP+ + 3,4-dihydroxymandelaldehyde <=> 2 H+ + NADPH + 3,4-dihydroxymandelate  (mitochondrion)
   Genes: LOC100755596 or LOC100757371 or Aldh3b2 or Aldh1a3

68. 3-Methoxy-4-hydroxyphenylacetaldehyde:NAD+ oxidoreductase, EC 1.2.1.5
   h2o + NAD+ + 3-methoxy-4-hydroxyphenylacetaldehyde <=> 2 H+ + NADH + homovanillate  (mitochondrion)
   Genes: LOC100755596 or LOC100757371 or Aldh3b2 or Aldh1a3

69. 3-Methoxy-4-hydroxyphenylacetaldehyde:NADP+ oxidoreductase Tyrosine metabolism EC:1.2.1.5
   h2o + NADP+ + 3-methoxy-4-hydroxyphenylacetaldehyde <=> 2 H+ + NADPH + homovanillate  (mitochondrion)
   Genes: Aldh2 or LOC100757371 or Aldh1b1 or LOC100755596 or Aldh1a3

70. 3-Methoxy-4-hydroxyphenylglycolaldehyde:NAD+ oxidoreductase Tyrosine metabolism EC:1.2.1.5
   h2o + NAD+ + 3-methoxy-4-hydroxyphenylglycolaldehyde <=> 2 H+ + NADH + 3-methoxy-4-hydroxymandelate  (mitochondrion)
   Genes: Aldh2 or LOC100757371 or Aldh1b1 or LOC100755596 or Aldh1a3

71. 3-Methoxy-4-hydroxyphenylglycolaldehyde:NADP+ oxidoreductase Tyrosine metabolism EC:1.2.1.5
   h2o + NADP+ + 3-methoxy-4-hydroxyphenylglycolaldehyde <=> 2 H+ + NADPH + 3-methoxy-4-hydroxymandelate  (mitochondrion)
   Genes: Aldh2 or LOC100757371 or Aldh1b1 or LOC100755596 or Aldh1a3

72. Uroporphyrinogen decarboxylase (uroporphyrinogen I)
   4 H+ + uroporphyrinogen i(8-) => 4 co2 + coproporphyrinogen i  (extracellular space)
   Genes: Urod

73. Formamidopyrimidine nucleoside triphosphate 7,8-8,9-dihydrolase, EC 3.5.4.16
   h2o + formamidopyrimidine nucleoside triphosphate <=> 5 H+ + formate + 2,5-diaminopyrimidine nucleoside triphosphate  (cytosol)
   Genes: Gch1

74. 3-Hydroxy-2-Methylpropanoyl Coenzyme A Hydrolase
   h2o + 3-hydroxyisobutyryl coenzyme a => CoA + H+ + 3-hydroxy-2-methylpropanoate  (mitochondrion)
   Genes: Hibch

75. RE0383
   NADP+ + l-gulonate <=> H+ + NADPH + d-glucuronate  (cytosol)
   Genes: Akr1a1 or Akr1b1

76. RE0702
   H+ + hydrogen peroxide + thiocyanate <=> h2o + hypothiocyanite  (cytosol)
   Genes: Lpo

77. RE0702
   H+ + hydrogen peroxide + thiocyanate <=> h2o + hypothiocyanite  (extracellular space)
   Genes: Lpo or Epx

78. RE2154, EC 1.1
   H+ + NADH + 5alpha-pregnane-3,20-dione <=> NAD+ + allopregnanolone  (cytosol)

79. RE2155
   H+ + NADH + o2 + allopregnanolone => h2o + NAD+ + 21-hydroxyallopregnanolone  (cytosol)

80. RE2513, EC 1.11.2.2
   H+ + hydrogen peroxide + chloride <=> h2o + hypochlorous acid  (cytosol)
   Genes: Tpo or Prdx6

81. RE2541
   h2o + gama-cehc-glucuronide <=> H+ + d-glucuronate + gama-carboxyethyl-hydroxychroman  (lysosome)
   Genes: Gusb

82. RE3381
   h2o + alpha-cehc-glucuronide <=> H+ + d-glucuronate + alpha-Cehc  (lysosome)
   Genes: Gusb

83. NAD(P)H quinone dehydrogenase 1
   H+ + NADPH + ubiquinone-10 => NADP+ + ubiquinol-10  (cytosol)
   Genes: Txnrd1 or Nqo1

84. NAD(P)H quinone dehydrogenase 2
   H+ + NADH + ubiquinone-10 => NAD+ + ubiquinol-10  (cytosol)
   Genes: Txnrd1 or Nqo1

85. 2-Oxoadipate:lipoamde 2-oxidoreductase(decarboxylating and acceptor-succinylating), EC 1.2.4.2
   H+ + lipoamide c8h15nos2 + 2 oxoadipate c6h6o5 => co2 + s-glutaryldihydrolipoamide  (mitochondrion)
   Genes: Ogdh or Ogdhl or Dhtkd1

86. Glutaryl-CoA:dihydrolipoamide S-succinyltransferase Lysine degradation EC:2.3.1.61
   CoA + s-glutaryldihydrolipoamide => dihydrolipoamide c8h17nos2 + glutaryl coenzyme a  (mitochondrion)
   Genes: Dlst

87. (S)-Methylmalonate semialdehyde:NAD+ oxidoreductase, EC 1.2.1.3
   h2o + NAD+ + 2-methyl-3-oxopropanoate <=> 2 H+ + NADH + methylmalonate  (cytosol)
   Genes: LOC100757658 or Aldh2 or Aldh1b1 or Aldh9a1 or Aldh7a1

88. (S)-Methylmalonate semialdehyde:oxygen oxidoreductase, EC 1.2.3.1
   h2o + o2 + 2-methyl-3-oxopropanoate => H+ + hydrogen peroxide + methylmalonate  (cytosol)
   Genes: LOC100765484 or LOC113830655

89. Spontaneous reaction
   h2o + hydroxidodioxidosulfidosulfate(1-) => 2 H+ + sulfate + hydrosulfide  (cytosol)

90. [Pyruvate Dehydrogenase (Lipoamide)]-Phosphate Phosphohydrolase
   h2o + [pyruvate dehydrogenase (acetyl-transferring)] phosphate => phosphate + [pyruvate dehydrogenase (acetyl-transferring)]  (cytosol)
   Genes: Pdp1 or Pdp2

91. ATP:[Pyruvate Dehydrogenase (Lipoamide)] Phosphotransferase
   atp c10h12n5o13p3 + [pyruvate dehydrogenase (acetyl-transferring)] => H+ + adp c10h12n5o10p2 + [pyruvate dehydrogenase (acetyl-transferring)] phosphate  (cytosol)
   Genes: Pdk4 or Pdk2 or Pdk3 or Pdk1

92. Non-Specific Serine/Threonine Protein Kinase
   atp c10h12n5o13p3 + protein => adp c10h12n5o10p2 + phosphoprotein  (cytosol)
   Genes: Camkk1 or Prkar2b or Map3k14 or Map3k9 or Cdkl3 or Mark4 or Cdkl5 or Camk1g or Dyrk4 or Map4k3 or Clk1 or Prkch or Vrk2 or Map2k3 or Dapk2 or Trio or Mapk9 or Eif2ak2 or Cdk14 or Camk2b or Riok2 or Cdk17 or Wnk1 or Hipk2 or Pkn2 or Map2k4 or Slk or Prkcq or Cdk13 or LOC100756860 or Rock1 or Mast4 or Mapk6 or Tesk2 or Csnk2a2 or Map4k4 or LOC100773612 or Myo3b or Prkaca or Rps6ka6 or Speg or Mark2 or Stk10 or Map3k13 or Nuak1 or Mark3 or Map2k7 or Pak3 or Araf or Mok or Stk17b or Ulk2 or Map3k4 or Mast2 or Eif2ak1 or Nlk or Aurka or Mapkapk5 or Irak3 or Map3k20 or Trpm7 or Map3k1 or LOC100757928 or Srpk1 or Cdc7 or Mast3 or Mknk2 or Mapk1 or Cdkl1 or Vrk1 or Rps6ka5 or Sgk2 or Stk4 or Csnk2a1 or Pak5 or Riok3 or Pim2 or Cdk16 or Stk24 or Mapk3 or Sgk3 or Ripk2 or Ikbkb or Stk3 or Map4k1 or Dmpk or Vrk3 or Aurkc or Dyrk1b or Akt2 or Prkd2 or Mast1 or Cdk6 or Prkag2 or Limk1 or Tgfbr1 or Tesk1 or Mapk8 or Bmpr1a or Map3k8 or Prkar1a or LOC100771767 or LOC100754361 or Hipk3 or Camkk2 or Mak or Mapk14 or Stk38 or Cilk1 or Prpf4b or Ttk or Cert1 or Clk4 or Csnk1a1 or Prkar2a or Mapkapk3 or Acvr2b or Nek4 or Acvr1 or Stk16 or Pask or Stk25 or Prkd3 or Aak1 or Mark1 or Akt3 or Cdk18 or Nek2 or Rps6ka1 or Stk11 or Sgk1 or Trpm6 or Nek6 or Nek9 or Mastl or Acvr2a or Cit or Pkn1 or Cdk2 or Acvr1c or Riok1 or Gtf2f1 or Stk35 or Wnk4 or Prkcg or Map2k2 or Dyrk2 or Pkmyt1 or Eif2ak4 or Ripk3 or Prkcsh or Stk33 or Pak4 or Map3k10 or Pnck or Lats1 or Prkab2 or Raf1 or Prkaa1 or Cdk8 or Dstyk or Dclk1 or Csnk1g2 or Cdk7 or Irak2 or Camk1 or Rock2 or Ern2 or Stk26 or Taok3 or Srpk2 or Map3k7 or Amhr2 or Acvr1b or Nek3 or Rps6kc1 or Cdk9 or Prpf4 or Ripk1 or Nek1 or Map2k5 or LOC100758984 or Cdk15 or LOC100774629 or Cdkl2 or Acvrl1 or Map3k12 or Tssk4 or Pdpk1 or Mink1 or Csnk1d or Mapk4 or Hunk or Akt1 or Plk4 or Map3k6 or Prkacb or Ikbke or Dyrk3 or Map3k21 or Cdc42bpa or Plk2 or Mylk4 or Tlk2 or Cask or Taf1 or Camk2g or Pak1 or LOC100754226 or Chek1 or Taok2 or Lats2 or Csnk1g3 or Nek7 or Uhmk1 or Camk4 or Stk32b or Prkca or Lrrk1 or Tnik or Cdk19 or Cdk20 or Mapk13 or LOC100754771 or Smg1 or Dyrk1a or Braf or Pink1 or Pskh1 or LOC100757073 or LOC100757365 or Pkn3 or Taok1 or Sik3 or Nek8 or Rps6ka4 or Prkaa2 or Tssk3 or Mapkapk2 or Hipk1 or Stk36 or Tgfbr2 or Nuak2 or Prkci or Snrk or Prkcd or Cdk5 or Fastk or Wnk2 or Melk or Stk32c or Ilk or Wee1 or Mapk7 or Prkcb or Plk1 or Cdk12 or Dapk3 or Ulk4 or Map4k2 or Pbk or Mlkl or Stk32a or Bub1 or Map3k2 or Sik2 or Cdk1 or Dclk2 or Prkce or Cdc42bpg or Eif2ak3 or Mos or Map3k11 or Plk3 or Brsk2 or Atr or Rps6kb2 or Clk2 or Ulk1 or Rps6ka3 or Ern1 or Gak or Aurkb or Clk3 or Pak2 or Map3k15 or Mapk15 or Aatk or Limk2 or Camk1d or Ripk4 or LOC100770091 or Chek2 or Prkx or Irak1 or Prkd1 or Srpk3 or Cdk10 or Mapk11 or Bcr or Mapk12 or Prkar1b or Sbk1 or Stk31 or Pik3r4 or Wnk3 or Dapk1 or Nek5 or Map3k5 or Irak4 or Pim3 or Tlk1 or Stk39 or Cdc42bpb or Map3k3 or Bmpr2 or Stk19 or Csnk2b or Cdkl4 or Tssk2 or Stk38l or Tssk1b or Chuk or LOC100766643 or Wee2 or LOC100773089 or Cdk3

93. Phosphoprotein Phosphohydrolase
   h2o + phosphoprotein => phosphate + protein  (cytosol)
   Genes: LOC100761879 or Phlpp2 or Ctdp1 or Ppp2r3a or Ppp2r2c or LOC100760949 or Dusp12 or Phlpp1 or Ssh1 or Ppef1 or Ppm1f or Cdkn3 or Ppm1a or Ppp2cb or Ppp3cb or Ptpmt1 or Dusp16 or Epm2a or Dusp22 or Ppm1g or Ppp6c or Ppp1r3c or Dusp1 or Dusp4 or Ppp3cc or Rpap2 or Styxl1 or Dusp9 or Ppp1r1b or Ilkap or Dusp26 or Ppp1r1a or Ppp2r1b or Ppm1b or Dusp5 or LOC100752571 or Dusp6 or Ssh2 or Dusp10 or Dusp11 or Ctdsp1 or Ctdspl or Dusp15 or Ppp4c or Ppp1r3a or Ppp2r2b or Dusp2 or Dusp23 or Dusp14 or Dusp19 or Ppm1k or Dusp7 or Ppm1m or Ublcp1 or Dusp18 or Ppm1d or Ppp1ca or Ssh3 or Ppm1e or Ctdsp2 or Ppp1r2 or Dusp8 or Dusp28 or Dusp29 or LOC100755361 or Styxl2 or Ppp1cb or Ppp3r1 or Ppp2r2a or Pgam5

94. NADH:Ferricytochrome-B5 Oxidoreductase
   NADH + 2 ferricytochrome b5 => H+ + NAD+ + 2 ferrocytochrome b5  (cytosol)
   Genes: LOC100773531 or LOC100752211 or LOC100765093

95. Steroyl Coenzyme A, Hydrogen-Donor:Oxygen Oxidoreductase Polyunsaturated Fatty Acid Biosynthesis
   2 H+ + o2 + stearoyl-coa (n-c18:0coa) + 2 ferrocytochrome b5 => 2 h2o + octadecenoyl-coa (n-c18:1coa) + 2 ferricytochrome b5  (cytosol)
   Genes: LOC100750890 or Scd5

96. EC:2.3.1.26
   chsterol c + palmitoyl-coa (n-c16:0coa) => CoA + cholesterol-ester-palm  (endoplasmic reticulum)
   Genes: Soat1 or Soat2

97. EC:3.1.1.13
   h2o + cholesterol-ester-palm => H+ + chsterol c + hexadecanoate (n-c16:0)  (endoplasmic reticulum)
   Genes: Lipa or Cel

98. EC:2.3.1.26
   chsterol c + trans-hexadec-2-enoyl-coa => CoA + cholesterol-ester-palmn  (endoplasmic reticulum)
   Genes: Soat1 or Soat2

99. EC:3.1.1.13
   h2o + cholesterol-ester-palmn => H+ + chsterol c + hexadecenoate (n-c16:1)  (endoplasmic reticulum)
   Genes: Lipa or Cel or Soat1 or Soat2

100. Sterol O-Acyltransferase
   chsterol c + stearoyl-coa (n-c18:0coa) => CoA + cholest-5-en-3beta-yl octadecanoate  (endoplasmic reticulum)
   Genes: Soat1 or Soat2

101. Sterol Esterase
   h2o + cholest-5-en-3beta-yl octadecanoate => H+ + chsterol c + octadecanoate (n-c18:0)  (endoplasmic reticulum)
   Genes: Lipa or Cel

102. EC:2.3.1.26
   chsterol c + octadecenoyl-coa (n-c18:1coa) => CoA + cholesterol-ester-ol  (endoplasmic reticulum)
   Genes: Soat1 or Soat2

103. EC:3.1.1.13
   h2o + cholesterol-ester-ol => H+ + chsterol c + octadecenoate (n-c18:1)  (endoplasmic reticulum)
   Genes: Soat1 or Soat2 or Lipa or Cel

104. EC:2.3.1.26
   chsterol c + linoleic coenzyme a => CoA + Cholesteryl linoleate  (endoplasmic reticulum)
   Genes: Soat1 or Soat2

105. EC:3.1.1.13
   h2o + Cholesteryl linoleate => H+ + chsterol c + Linoleic Acid  (endoplasmic reticulum)
   Genes: Soat1 or Soat2 or Lipa or Cel

106. EC:2.3.1.26
   chsterol c + gamma-linolenoyl-coa => CoA + cholesterol-ester-ala  (endoplasmic reticulum)
   Genes: Soat1 or Soat2

107. EC:3.1.1.13
   h2o + cholesterol-ester-ala => H+ + chsterol c + alpha-linolenic acid, c18:3, n-3  (endoplasmic reticulum)
   Genes: Soat1 or Soat2 or Lipa or Cel

108. EC:2.3.1.26
   chsterol c + gamma-linolenoyl-coa => CoA + cholesterol-ester-gla  (endoplasmic reticulum)
   Genes: Soat1 or Soat2

109. EC:3.1.1.13
   h2o + cholesterol-ester-gla => H+ + chsterol c + gamma-linolenic acid  (endoplasmic reticulum)
   Genes: Soat1 or Soat2 or Lipa or Cel

110. EC:2.3.1.26
   chsterol c + c20:4-coa => CoA + cholesteryl arachidonate, cholesterol-ester (20:4, delta 5,8,11,14)  (endoplasmic reticulum)
   Genes: Soat1 or Soat2

111. EC:3.1.1.13
   h2o + cholesteryl arachidonate, cholesterol-ester (20:4, delta 5,8,11,14) => H+ + chsterol c + arachidonic acid  (endoplasmic reticulum)
   Genes: Soat1 or Soat2 or Lipa or Cel

112. EC:2.3.1.26
   chsterol c + 9-octadecenoyl-coa; cis-9-octadecenoyl-coa => CoA + cholesterol-ester-ol  (endoplasmic reticulum)
   Genes: Soat1 or Soat2

113. 2-Deoxyuridine 5-Diphosphate:Oxidized-Thioredoxin 2-Oxidoreductase
   h2o + dadp c10h12n5o9p2 + oxidized thioredoxin => adp c10h12n5o10p2 + reduced thioredoxin  (mitochondrion)
   Genes: Rrm2b and Rrm1 and Rrm2

114. NADPH:Oxidized-Thioredoxin Oxidoreductase
   NADP+ + reduced thioredoxin => H+ + NADPH + oxidized thioredoxin  (mitochondrion)
   Genes: Txnrd2 or Txnrd1